Lysine biosynthesis in Lentilactobacillus kefiri DSM 20587 = JCM 5818
Subsystem of Lactobacillus kefiri DSM 20587 = JCM 5818 (Tjmoutinho/Lactobacillus), a genome-scale metabolic model of Lentilactobacillus kefiri DSM 20587 = JCM 5818. It holds 8 reactions and 8 genes.
The model file names no subsystems; reactions are grouped by the subsystem or pathway that their identifiers have in BiGG, VMH, KEGG or MetaCyc, so a group may be only a fragment of its pathway.

- 2-Oxoglutarate + N-acetyl-LL-2,6-diaminopimelate <=> L-Glutamate + L-2-Acetamido-6-oxopimelate in the cytosol. Acetyl-L,L-diaminopimelate aminotransferase (EC 2.6.1.-), encoded by 1423764_._4_._peg_._2707.
- H2O + Acetyl-CoA + tetrahydrodipicolinate <=> CoA + L-2-Acetamido-6-oxopimelate in the cytosol. Acetyl-CoA:L-2,3,4,5-tetrahydrodipicolinate N2-acetyltransferase (EC 2.3.1.89), encoded by 1423764_._4_._peg_._236.
- H2O + N-acetyl-LL-2,6-diaminopimelate <=> Acetate + LL-2,6-Diaminopimelate in the cytosol. N6-Acetyl-LL-2,6-diaminoheptanedioate amidohydrolase (EC 3.5.1.47), encoded by 1423764_._4_._peg_._233 or 1423764_._4_._peg_._234 or 1423764_._4_._peg_._235.
- LL-2,6-Diaminopimelate <=> meso-2,6-Diaminopimelate in the cytosol. LL-2,6-Diaminoheptanedioate 2-epimerase (EC 5.1.1.7), encoded by 1423764_._4_._peg_._241 or 1423764_._4_._peg_._242.
- H+ + meso-2,6-Diaminopimelate <=> CO2 + L-Lysine in the cytosol. meso-2,6-diaminoheptanedioate carboxy-lyase (L-lysine-forming) (EC 4.1.1.20), encoded by 1423764_._4_._peg_._237.
- ATP + meso-2,6-Diaminopimelate + UDP-N-acetylmuramoyl-L-alanyl-D-glutamate => ADP + Phosphate + H+ + UDP-N-acetylmuramoyl-L-alanyl-D-gamma-glutamyl-meso-2-6-diaminopimelate in the cytosol. UDP-N-acetylmuramoyl-L-alanyl-D-glutamate:(L)-meso-2,6-diaminoheptanedioate gamma-ligase (ADP-forming) (EC 6.3.2.13), no gene assigned.
- ATP + Ala-Ala + UDP-N-acetylmuramoyl-L-alanyl-D-gamma-glutamyl-meso-2-6-diaminopimelate => ADP + Phosphate + H+ + UDP-N-acetylmuramoyl-L-alanyl-D-glutamyl-6-carboxy-L-lysyl-D-alanyl- D-alanine in the cytosol. UDP-N-acetylmuramoyl-L-alanyl-D-glutamyl-meso-2,6-diaminoheptanedioate:D-alanyl-D-alanine ligase(ADP-forming) (EC 6.3.2.10, 6.3.2.15), no gene assigned.
- L-2-Amino-6-oxopimelate => H2O + H+ + tetrahydrodipicolinate in the cytosol. rxn03012 (EC 3.5.99.-), no gene assigned.